AGORA2 Escherichia coli P0299917 5: Arginine and proline metabolism
Organism: Escherichia coli P0299917 5
35 reactions and 28 genes.

reaction | equation | compartment | EC | gene rule | PMID
5-deoxyadenosine nuclosidase | 5-Deoxyadenosine + H2O => 5-deoxyribose + Adenine | cytosol | - | - | -
Trans-aconitate methyltransferase | trans-Aconitate + S-Adenosyl-L-methionine => E-3-carboxy-2-pentenedioate 6-methyl ester + S-Adenosyl-L-homocysteine | cytosol | 2.1.1.144 | ECP02999175_RS17285 | -
acetylornithine transaminase | N(2)-acetyl-L-ornithine + 2-Oxoglutarate <=> 2-acetamido-5-oxopentanoate + L-glutamate | cytosol | 2.6.1.11 | 1116051.3.4364_7.peg | -
glutamate 5-kinase | ATP + L-glutamate => ADP + L-Glutamate 5-phosphate | cytosol | 2.7.2.11 | 1116051.3.266.peg | -
Glutamate-5-semialdehyde dehydrogenase, reversible | L-Glutamate 5-phosphate + H+ + NADPH <=> L-Glutamate 5-semialdehyde + NADP+ + phosphate | cytosol | 1.2.1.41 | 1116051.3.267.peg | -
ornithine transacetylase | N(2)-acetyl-L-ornithine + L-glutamate <=> N-acetyl-L-glutamate(2-) + Ornithine | cytosol | 2.3.1.35 | 1116051.3.4363.peg | -
acetylglutamate kinase | N-acetyl-L-glutamate(2-) + ATP => N-acetyl-L-gamma-glutamyl phosphate(3-) + ADP | cytosol | 2.7.2.8 | ECP02999175_RS05220 | -
Adenosylmethionine Decarboxylase | S-Adenosyl-L-methionine + H+ => S-Adenosylmethioninamine + CO2 | cytosol | 4.1.1.50 | ECP02999175_RS24975 | -
allophanate hydrolase | Allophanate + H2O + 3 H+ => 2 CO2 + 2 Ammonium | cytosol | 3.5.1.54 | ECP02999175_RS22165 and ECP02999175_RS22160 | -
amidase | 4-Guanidinobutanamide + H2O => 4-Guanidinobutanoate + Ammonium | cytosol | 3.5.1.4 | ECP02999175_RS24350 | -
amidase | H2O + 2-Phenylacetamide => Ammonium + phenylacetate | cytosol | 3.5.1.4 | ECP02999175_RS24350 | -
amidase | Acetamide + H2O => Acetate + Ammonium | cytosol | 3.5.1.4 | ECP02999175_RS24350 | -
amidase | Acrylamide + H2O => acrylate + Ammonium | cytosol | 3.5.1.4 | ECP02999175_RS24350 | -
arginine decarboxylase | L-arginine + H+ => agmatinium(2+) + CO2 | cytosol | 4.1.1.19 | ECP02999175_RS04490 or ECP02999175_RS10590 | -
agmatinase | agmatinium(2+) + H2O => Putrescine + Urea | cytosol | 3.5.3.11 | ECP02999175_RS10600 | -
Putrescine Transaminase | 2-Oxoglutarate + Putrescine => 4-Aminobutanal + L-glutamate | cytosol | 2.6.1.29 | ECP02999175_RS09720 | -
Arginine succinyltransferase | L-arginine + Succinyl-CoA => CoA + H+ + N2-Succinyl-L-arginine | cytosol | 2.3.1.109 | ECP02999175_RS16200 | -
Succinylarginine dihydrolase | 2 H2O + 2 H+ + N2-Succinyl-L-arginine => CO2 + 2 Ammonium + N2-Succinyl-L-ornithine | cytosol | 2.6.1.69 | ECP02999175_RS16210 | -
Succinylornithine transaminase | 2-Oxoglutarate + N2-Succinyl-L-ornithine => L-glutamate + N2-Succinyl-L-glutamate 5-semialdehyde | cytosol | 2.6.1.81 | ECP02999175_RS16195 | -
Succinylglutamic semialdehyde dehydrogenase | H2O + NAD+ + N2-Succinyl-L-glutamate 5-semialdehyde => 2 H+ + NADH + N2-Succinyl-L-glutamate | cytosol | 1.2.1.71 | ECP02999175_RS16205 | -
Succinylglutamate desuccinylase | H2O + N2-Succinyl-L-glutamate => L-glutamate + Succinate | cytosol | 3.5.1.96 | ECP02999175_RS16215 | -
Carbamate kinase | ATP + CO2 + Ammonium => ADP + Carbamoyl phosphate + 2 H+ | cytosol | - | ECP02999175_RS23010 | -
L-Erythro-4-Hydroxyglutamate:2-Oxoglutarate Aminotransferase | 2-Oxoglutarate + erythro-4-hydroxy-L-glutamate(1-) => 4-hydroxy-2-oxoglutarate(2-) + L-glutamate | cytosol | 2.6.1.1 | ECP02999175_RS20640 | -
2-dehydro-3-deoxy-phosphogluconate aldolase | 4-hydroxy-2-oxoglutarate(2-) <=> glyoxylate + Pyruvate | cytosol | 4.1.2.14 | ECP02999175_RS15710 and ECP02999175_RS15710 | -
gamma-glutamyl-gamma aminobutyric acid dehydrogenase | gamma-glutamyl-gamma-butyraldehyde + H2O + NADP+ <=> gamma-glutamyl-gamma aminobutyric acid + 2 H+ + NADPH | cytosol | 1.2.1.- | ECP02999175_RS18245 | -
Gamma-glutamyl-gamma aminobutyric acid dehydrogenase, NAD | gamma-glutamyl-gamma-butyraldehyde + H2O + NAD+ <=> gamma-glutamyl-gamma aminobutyric acid + 2 H+ + NADH | cytosol | 1.2.1.- | ECP02999175_RS18245 | -
methylthioadenosine nucleosidase | 5-Methylthioadenosine + H2O => 5-Methylthio-D-ribose + Adenine | cytosol | 3.2.2.16 | ECP02999175_RS24775 and ECP02999175_RS24775 | -
L-ProlineNADP+ 5-oxidoreductase | NADP+ + L-proline <=> 1-Pyrroline-5-carboxylate + 2 H+ + NADPH | cytosol | 1.5.1.2 | ECP02999175_RS23660 | -
L-ProlineNAD+ 5-Oxidoreductase | NAD+ + L-proline => 1-Pyrroline-5-carboxylate + 2 H+ + NADH | cytosol | 1.5.1.2, 1.5.99.8 | ECP02999175_RS23660 | -
Proline Dehydrogenase | FAD + L-proline => 1-Pyrroline-5-carboxylate + FADH2 + H+ | cytosol | 1.5.-.-, 1.5.99.8 | ECP02999175_RS19975 | -
Proline dehydrogenase (trans-4-Hydroxy-L-proline) | trans-4-hydroxy-L-proline + FAD <=> L-1-Pyrroline-3-hydroxy-5-carboxylate + FADH2 + H+ | cytosol | 1.5.99.8 | ECP02999175_RS19975 | -
Glutathionylspermidine amidase | Glutathionylspermidine + H2O => Reduced glutathione + Spermidine | cytosol | 3.5.1.78 | ECP02999175_RS10155 | -
Glutathionylspermidine synthetase | ATP + Reduced glutathione + Spermidine => ADP + Glutathionylspermidine + H+ + phosphate | cytosol | 6.3.1.8 | ECP02999175_RS10155 | -
Spermidine acetyltransferase | Acetyl-CoA + Spermidine => N(1)-acetylspermidinium(2+) + CoA + H+ | cytosol | 2.3.1.57 | ECP02999175_RS17015 | -
Spermidine acetyltransferase (N8) | Acetyl-CoA + Spermidine => CoA + H+ + N(8)-acetylspermidinium(2+) | cytosol | 2.3.1.57, 2.6.1.29 | ECP02999175_RS17015 | -

Genes: ECP02999175_RS05220, ECP02999175_RS17285, 1116051.3.4364_7.peg, ECP02999175_RS24975, ECP02999175_RS10600, ECP02999175_RS22165, ECP02999175_RS22160, ECP02999175_RS24350, ECP02999175_RS04490, ECP02999175_RS10590, ECP02999175_RS16200, ECP02999175_RS23010, ECP02999175_RS15710, ECP02999175_RS20640, 1116051.3.267.peg, ECP02999175_RS18245, 1116051.3.266.peg, ECP02999175_RS10155, ECP02999175_RS24775, 1116051.3.4363.peg, ECP02999175_RS23660, ECP02999175_RS19975, ECP02999175_RS09720, ECP02999175_RS16210, ECP02999175_RS16215, ECP02999175_RS16205, ECP02999175_RS16195, ECP02999175_RS17015